# Biosynthesis of nucleotide sugars - Staphylococcus aureus subsp. aureus ST228/16125 (MRSA)
KEGG pathway sauw01250
Organism: Staphylococcus aureus subsp. aureus ST228/16125 (MRSA) (Prokaryotes > Bacteria > Bacilli > Staphylococcus)
Projected from a reference pathway through KEGG orthologs, so not all of it need apply to this organism.
Class: Pathway map

## UDP-MurNAc biosynthesis, Fru-6P => UDP-MurNAc (module M00995, complete in this genome)
1) D-Fructose 6-phosphate => D-Glucosamine 6-phosphate. L-Glutamine + D-Fructose 6-phosphate <=> L-Glutamate + D-Glucosamine 6-phosphate (R00768, EC 2.6.1.16). Catalysed by glutamine---fructose-6-phosphate transaminase (isomerizing): glmS (SAI5S5_1015860).
2) D-Glucosamine 6-phosphate => alpha-D-Glucosamine 1-phosphate. alpha-D-Glucosamine 1-phosphate <=> D-Glucosamine 6-phosphate (R02060, EC 5.4.2.10). Catalysed by phosphoglucosamine mutase: glmM (SAI5S5_1015910).
3) alpha-D-Glucosamine 1-phosphate => N-Acetyl-alpha-D-glucosamine 1-phosphate. Acetyl-CoA + alpha-D-Glucosamine 1-phosphate <=> CoA + N-Acetyl-alpha-D-glucosamine 1-phosphate (R05332, EC 2.3.1.157). Catalysed by bifunctional UDP-N-acetylglucosamine pyrophosphorylase / glucosamine-1-phosphate N-acetyltransferase: gcaD (SAI5S5_1003680).
4) N-Acetyl-alpha-D-glucosamine 1-phosphate => UDP-N-acetyl-alpha-D-glucosamine. UTP + N-Acetyl-alpha-D-glucosamine 1-phosphate <=> Diphosphate + UDP-N-acetyl-alpha-D-glucosamine (R00416, EC 2.7.7.23). Catalysed by bifunctional UDP-N-acetylglucosamine pyrophosphorylase / glucosamine-1-phosphate N-acetyltransferase: gcaD.
5) UDP-N-acetyl-alpha-D-glucosamine => UDP-N-acetyl-3-(1-carboxyvinyl)-D-glucosamine. Phosphoenolpyruvate + UDP-N-acetyl-alpha-D-glucosamine <=> UDP-N-acetyl-3-(1-carboxyvinyl)-D-glucosamine + Orthophosphate (R00660, EC 2.5.1.7). Catalysed by UDP-N-acetylglucosamine 1-carboxyvinyltransferase: murA1 (SAI5S5_1015410), murA2 (SAI5S5_1015590).
6) UDP-N-acetyl-3-(1-carboxyvinyl)-D-glucosamine => UDP-N-acetylmuramate. UDP-N-acetylmuramate + NAD+ <=> UDP-N-acetyl-3-(1-carboxyvinyl)-D-glucosamine + NADH + H+ (R03191, EC 1.3.1.98). Catalysed by UDP-N-acetylmuramate dehydrogenase: murB (SAI5S5_1005700). Alternatively: UDP-N-acetylmuramate + NADP+ <=> UDP-N-acetyl-3-(1-carboxyvinyl)-D-glucosamine + NADPH + H+ (R03192, EC 1.3.1.98). Catalysed by UDP-N-acetylmuramate dehydrogenase: murB.

## UDP-L-FucNAc biosynthesis, UDP-GlcNAc => UDP-L-FucNAc (module M00923, complete in this genome)
1) UDP-N-acetyl-alpha-D-glucosamine => UDP-2-acetamido-2,6-dideoxy-beta-L-arabino-hexos-4-ulose. UDP-N-acetyl-alpha-D-glucosamine <=> UDP-2-acetamido-2,6-dideoxy-beta-L-arabino-hexos-4-ulose + H2O (R09697, EC 4.2.1.115). Catalysed by UDP-N-acetylglucosamine 4,6-dehydratase: capE (SAI5S5_1001070).
2) UDP-2-acetamido-2,6-dideoxy-beta-L-arabino-hexos-4-ulose <=> UDP-2-acetamido-2,6-dideoxy-beta-L-lyxo-4-hexulose (R12553, EC 1.1.1.367). Catalysed by UDP-2-acetamido-2,6-beta-L-arabino-hexul-4-ose reductase: SAI5S5_1001080.
3) UDP-2-acetamido-2,6-dideoxy-beta-L-lyxo-4-hexulose => UDP-2-acetamido-2,6-dideoxy-beta-L-talose. UDP-2-acetamido-2,6-dideoxy-beta-L-lyxo-4-hexulose + NADPH + H+ <=> UDP-2-acetamido-2,6-dideoxy-beta-L-talose + NADP+ (R12552, EC 1.1.1.367). Catalysed by UDP-2-acetamido-2,6-beta-L-arabino-hexul-4-ose reductase: SAI5S5_1001080.
4) UDP-2-acetamido-2,6-dideoxy-beta-L-talose <=> UDP-N-acetyl-beta-L-fucosamine (R10676, EC 5.1.3.28). Catalysed by UDP-N-acetyl-L-fucosamine synthase: capG (SAI5S5_1001090).

## UDP-Glc biosynthesis, Glc => UDP-Glc (module M00549, complete in this genome)
1) alpha-D-Glucose => alpha-D-Glucose 6-phosphate. ATP + alpha-D-Glucose <=> ADP + alpha-D-Glucose 6-phosphate (R01786, EC 2.7.1.2). Catalysed by glucokinase: glcK (SAI5S5_1011190).
2) alpha-D-Glucose 6-phosphate => D-Glucose 1-phosphate. D-Glucose 1-phosphate <=> alpha-D-Glucose 6-phosphate (R00959, EC 5.4.2.2). Catalysed by phosphoglucomutase: SAI5S5_1018490.
3) D-Glucose 1-phosphate => UDP-glucose. UTP + D-Glucose 1-phosphate <=> Diphosphate + UDP-glucose (R00289, EC 2.7.7.9). Catalysed by UTP--glucose-1-phosphate uridylyltransferase: gtaB (SAI5S5_1018540).

## UDP-ManNAcA biosynthesis, UDP-GlcNAc => UDP-ManNAcA (module M01014, complete in this genome)
1) UDP-N-acetyl-alpha-D-glucosamine <=> UDP-N-acetyl-D-mannosamine (R00420, EC 5.1.3.14). Catalysed by UDP-N-acetylglucosamine 2-epimerase (non-hydrolysing): capP (SAI5S5_1001180), mnaA (SAI5S5_1015490).
2) UDP-N-acetyl-D-mannosamine => UDP-N-acetyl-D-mannosaminouronate. UDP-N-acetyl-D-mannosamine + 2 NAD+ + H2O <=> UDP-N-acetyl-D-mannosaminouronate + 2 NADH + 2 H+ (R03317, EC 1.1.1.336). Catalysed by UDP-N-acetyl-D-mannosaminuronic acid dehydrogenase: capO (SAI5S5_1001170).

## Further reactions
- UDP-N-acetyl-alpha-D-glucosamine => UDP-2-acetamido-4-dehydro-2,6-dideoxyglucose. UDP-N-acetyl-alpha-D-glucosamine <=> UDP-2-acetamido-4-dehydro-2,6-dideoxyglucose + H2O (R10266, EC 4.2.1.135). Catalysed by UDP-N-acetylglucosamine 4,6-dehydratase: SAI5S5_1001060.
- D-Fructose 6-phosphate <=> D-Mannose 6-phosphate. D-Mannose 6-phosphate <=> D-Fructose 6-phosphate (R00772, EC 5.3.1.8). Catalysed by mannose-6-phosphate isomerase: SAI5S5_1015740, pmi (SAI5S5_1019730).
- UDP-glucose <=> UDP-alpha-D-galactose (R00291, EC 5.1.3.2). Catalysed by UDP-glucose 4-epimerase: SAI5S5_1000830.
- alpha-D-Glucose 6-phosphate <=> D-Fructose 6-phosphate (R13199, EC 5.3.1.9). Catalysed by glucose-6-phosphate isomerase: pgi (SAI5S5_1006700).
- D-Fructose => D-Fructose 6-phosphate. ATP + D-Fructose <=> ADP + D-Fructose 6-phosphate (R00760, EC 2.7.1.4). Catalysed by fructokinase: SAI5S5_1014920.

## Modules complete in this genome
- UDP-Glc biosynthesis, Glc => UDP-Glc (M00549)
- UDP-L-FucNAc biosynthesis, UDP-GlcNAc => UDP-L-FucNAc (M00923)
- UDP-GlcNAc biosynthesis, prokaryotes, Fru-6P => UDP-GlcNAc (M00909)
- UDP-MurNAc biosynthesis, Fru-6P => UDP-MurNAc (M00995)
- UDP-ManNAcA biosynthesis, UDP-GlcNAc => UDP-ManNAcA (M01014)
